bin40.fa_assembly.RAST.mdl (vicru93/Community-scale-metabolic-modelling-in-AD): Transport, extracellular
Organism: an organism or community that the file does not name
8 reactions and 6 genes.
The model file names no subsystems; reactions are grouped by the subsystem or pathway that their identifiers have in BiGG, VMH, KEGG or MetaCyc, so a group may be only a fragment of its pathway.

1. Transport of succinate, extracellular, EC 2.A.56.-.-
   Succinate [extracellular space] + H+ [extracellular space] ⇌ Succinate [cytosol] + H+ [cytosol]
   Genes: bin40.fa_assembly.RAST.CDS.3033 and bin40.fa_assembly.RAST.CDS.3033_mRNA

2. Uridine permease
   H+ [extracellular space] + Uridine [extracellular space] ⇌ H+ [cytosol] + Uridine [cytosol]
   Genes: bin40.fa_assembly.RAST.CDS.88_mRNA and bin40.fa_assembly.RAST.CDS.88

3. Transport of deoxycytidine, extracellular
   H+ [extracellular space] + Deoxycytidine [extracellular space] ⇌ H+ [cytosol] + Deoxycytidine [cytosol]
   Genes: bin40.fa_assembly.RAST.CDS.88_mRNA and bin40.fa_assembly.RAST.CDS.88

4. Proton sodium antiport
   H+ [cytosol] + Na+ [extracellular space] ⇌ H+ [extracellular space] + Na+ [cytosol]
   Genes: bin40.fa_assembly.RAST.CDS.2383 and bin40.fa_assembly.RAST.CDS.2383_mRNA

5. deoxyuridine transport in via proton symport (periplasm)
   H+ [extracellular space] + Deoxyuridine [extracellular space] ⇌ H+ [cytosol] + Deoxyuridine [cytosol]
   Genes: bin40.fa_assembly.RAST.CDS.88_mRNA and bin40.fa_assembly.RAST.CDS.88

6. deoxyguanosine transport in via proton symport (periplasm)
   H+ [extracellular space] + Deoxyguanosine [extracellular space] ⇌ H+ [cytosol] + Deoxyguanosine [cytosol]
   Genes: bin40.fa_assembly.RAST.CDS.88_mRNA and bin40.fa_assembly.RAST.CDS.88

7. sulfite transport via diffusion (extracellular to periplasm)
   Sulfite [cytosol] ⇌ Sulfite [extracellular space]

8. Thiamine transporter
   H+ [extracellular space] + Thiamin [extracellular space] → Thiamin [cytosol] + H+ [cytosol]